pyruvate fermentation to butanol I in an organism or community that the file does not name
Subsystem of C_beijerinckii_13821 (DriesClose/Validation-PaRMMoSaHN), a genome-scale metabolic model of an organism or community that the file does not name. It holds 34 reactions and 22 genes.

1. Ethanol:NADP+ oxidoreductase (rxn00536_c0), EC 1.1.1.2
   NADP + Ethanol <=> H+ + NADPH + Acetaldehyde  (cytosol)
   Genes: EGBHEG_00935 or EGBHEG_03285
   KEGG R00746; MetaNetX MNXR95726

2. Glycerol:NADP+ oxidoreductase (rxn00765_c0), EC 1.1.1.2
   NADP + Glycerol <=> H+ + NADPH + D-Glyceraldehyde  (cytosol)
   Genes: EGBHEG_00935 or EGBHEG_03285 or EGBHEG_13255 or EGBHEG_14870
   KEGG R01041; MetaNetX MNXR95711

3. butanal:NAD+ oxidoreductase (CoA-acylating) (rxn00869_c0), EC 1.2.1.57
   NAD + CoA + Butanal <=> H+ + NADH + Butyryl-CoA  (cytosol)
   Genes: EGBHEG_23635
   KEGG R01172; MetaNetX MNXR96320

4. butanal:NADP+ oxidoreductase (CoA-acylating) (rxn00870_c0), EC 1.2.1.57
   NADP + CoA + Butanal <=> H+ + NADPH + Butyryl-CoA  (cytosol)
   Genes: EGBHEG_23635
   KEGG R01173; MetaNetX MNXR106851

5. butanoyl-CoA:acetyl-CoA C-butanoyltransferase (rxn00874_c0), EC 2.3.1.9, 2.3.1.16
   Acetyl-CoA + Butyryl-CoA <=> CoA + 3-Oxohexanoyl-CoA  (cytosol)
   Genes: EGBHEG_13825 or EGBHEG_24725
   KEGG R01177; MetaNetX MNXR95196

6. (S)-Hydroxyhexanoyl-CoA:NAD+ oxidoreductase (rxn03249_c0), EC 1.1.1.35
   NAD + (S)-Hydroxyhexanoyl-CoA <=> H+ + NADH + 3-Oxohexanoyl-CoA  (cytosol)
   Genes: EGBHEG_18890 or EGBHEG_23535
   KEGG R04748; MetaNetX MNXR100543

7. (S)-3-Hydroxybutanoyl-CoA:NAD+ oxidoreductase (rxn01451_c0), EC 1.1.1.35
   NAD + (S)-3-Hydroxybutyryl-CoA <=> H+ + NADH + Acetoacetyl-CoA  (cytosol)
   Genes: EGBHEG_23535
   KEGG R01975; MetaNetX MNXR100541

8. Acetyl-CoA:acetyl-CoA C-acetyltransferase (rxn00178_c0), EC 2.3.1.16, 2.3.1.9
   2 Acetyl-CoA <=> CoA + Acetoacetyl-CoA  (cytosol)
   Genes: EGBHEG_13825 or EGBHEG_24725
   KEGG R00238; MetaNetX MNXR95194

9. indole-3-ethanol:NADP+ oxidoreductase (rxn01939_c0), EC 1.1.1.2
   NADP + Tryptophol <=> H+ + NADPH + Indoleacetaldehyde  (cytosol)
   Genes: EGBHEG_00935 or EGBHEG_03285
   KEGG R02680; MetaNetX MNXR107662

10. (S)-3-Hydroxybutanoyl-CoA hydro-lyase (rxn02167_c0), EC 4.2.1.55
   (S)-3-Hydroxybutyryl-CoA <=> H2O + Crotonyl-CoA  (cytosol)
   Genes: EGBHEG_23555
   KEGG R03026; MetaNetX MNXR97883

11. (3R)-3-Hydroxybutanoyl-CoA hydro-lyase (rxn02168_c0), EC 4.2.1.55
   (R)-3-Hydroxybutanoyl-CoA <=> H2O + Crotonyl-CoA  (cytosol)
   Genes: EGBHEG_23555
   KEGG R03027; MetaNetX MNXR107898

12. rxn03874 (rxn03874_c0), EC 4.2.1.55
   H2O + H+ + Crotonyl-CoA <=> 3-Hydroxybutanoyl-CoA  (cytosol)
   Genes: EGBHEG_23555
   KEGG R05595; MetaNetX MNXR109706

13. Butyryl-CoA dehydrogenase (Etf complex) (rxn90001_c0), EC 1.3.1.109
   2 NADH + Crotonyl-CoA + 2 Oxidizedferredoxin => 2 NAD + Butyryl-CoA + 2 Reducedferredoxin  (cytosol)
   Genes: (EGBHEG_05740 or EGBHEG_14255 or EGBHEG_23540 or EGBHEG_23605) and (EGBHEG_14250 or EGBHEG_23545 or EGBHEG_23610)

14. pyruvate ferredoxin oxidoreductase (rxn05938_c0), EC 1.2.7.1, 1.2.7.2
   H+ + CO2 + Acetyl-CoA + 2 Reducedferredoxin <=> Pyruvate + CoA + 2 Oxidizedferredoxin  (cytosol)
   Genes: EGBHEG_20805

15. PDH2 (rxn10951_c0), EC 1.2.7.1, 1.2.7.2
   2 H+ + Pyruvate + CoA + FMN => CO2 + Acetyl-CoA + FMNH2  (cytosol)
   Genes: EGBHEG_20805

16. 2-oxobutanoate:ferredoxin 2-oxidoreductase (CoA-propionylating) (rxn05940_c0), EC 1.2.7.1, 1.2.7.2
   CoA + 2-Oxobutyrate + 2 Oxidizedferredoxin => H+ + CO2 + Propionyl-CoA + 2 Reducedferredoxin  (cytosol)
   Genes: EGBHEG_01145 or EGBHEG_12370 or EGBHEG_13010

17. (S)-3-Hydroxyhexadecanoyl-CoA:NAD+ oxidoreductase (rxn03239_c0), EC 1.1.1.35
   NAD + (S)-3-Hydroxyhexadecanoyl-CoA <=> H+ + NADH + 3-Oxopalmitoyl-CoA  (cytosol)
   Genes: EGBHEG_18890 or EGBHEG_23535
   KEGG R04737; MetaNetX MNXR100548

18. (S)-3-Hydroxydodecanoyl-CoA:NAD+ oxidoreductase (rxn03242_c0), EC 1.1.1.35
   NAD + (S)-3-Hydroxydodecanoyl-CoA <=> H+ + NADH + 3-Oxododecanoyl-CoA  (cytosol)
   Genes: EGBHEG_18890 or EGBHEG_23535
   KEGG R04741; MetaNetX MNXR100546

19. (S)-Hydroxydecanoyl-CoA:NAD+ oxidoreductase (rxn03244_c0), EC 1.1.1.35
   NAD + (S)-Hydroxydecanoyl-CoA <=> H+ + NADH + 3-Oxodecanoyl-CoA  (cytosol)
   Genes: EGBHEG_18890 or EGBHEG_23535
   KEGG R04743; MetaNetX MNXR100545

20. (S)-Hydroxyoctanoyl-CoA:NAD+ oxidoreductase (rxn03246_c0), EC 1.1.1.35
   NAD + (S)-Hydroxyoctanoyl-CoA <=> H+ + NADH + 3-Oxooctanoyl-CoA  (cytosol)
   Genes: EGBHEG_18890 or EGBHEG_23535
   KEGG R04745; MetaNetX MNXR100544

21. 3alpha,7alpha,24-trihydroxy-5beta-cholestanoyl-CoA:NAD+ oxidoreductase (rxn03287_c0), EC 1.1.1.35
   NAD + 3alpha,7alpha,24-Trihydroxy-5beta-cholestanoyl-CoA <=> H+ + NADH + 3alpha,7alpha-Dihydroxy-5beta-24-oxocholestanoyl-CoA  (cytosol)
   Genes: EGBHEG_23535
   KEGG R04810; MetaNetX MNXR109134

22. 3alpha,7alpha,12alpha,24-tetrahydroxy-5beta-cholestanoyl-CoA:NAD+ oxidoreductase (rxn03289_c0), EC 1.1.1.35
   NAD + 3alpha,7alpha,12alpha,24-Tetrahydroxy-5beta-cholestanoyl-CoA <=> H+ + NADH + 3alpha,7alpha,12alpha-Trihydroxy-5beta-24-oxocholestanoyl-CoA  (cytosol)
   Genes: EGBHEG_23535
   KEGG R04812; MetaNetX MNXR109136

23. 3alpha,7alpha,12alpha,24-tetrahydroxy-5beta-cholestanoyl-CoA:NAD+ oxidoreductase (rxn15495_c0), EC 1.1.1.35
   NAD + (24R,25R)-3alpha,7alpha,12alpha,24-Tetrahydroxy-5beta-cholestan-26- oyl-CoA <=> H+ + NADH + 3alpha,7alpha,12alpha-Trihydroxy-5beta-24-oxocholestanoyl-CoA  (cytosol)
   Genes: EGBHEG_23535

24. 6-Hydroxyhexanoate:NADP+ oxidoreductase (rxn03546_c0), EC 1.1.1.2
   NADP + 6-Hydroxyhexanoate <=> H+ + NADPH + 6-Oxohexanoate  (cytosol)
   Genes: EGBHEG_00935 or EGBHEG_03285
   KEGG R05231; MetaNetX MNXR109407

25. (3S)-3-Hydroxyacyl-CoA:NAD+ oxidoreductase (rxn03860_c0), EC 1.1.1.35
   NAD + (Hydroxymethylphenyl)succinyl-CoA <=> H+ + NADH + Benzoylsuccinyl-CoA  (cytosol)
   Genes: EGBHEG_23535
   KEGG R05575; MetaNetX MNXR109693

26. (S)-3-hydroxyacyl-CoA:NAD+ oxidoreductase (rxn04750_c0), EC 1.1.1.35
   H+ + NADH + 3-Oxoadipyl-CoA => NAD + (3S)-3-Hydroxyadipyl-CoA  (cytosol)
   Genes: EGBHEG_23535
   KEGG R06941; MetaNetX MNXR100555

27. (3S)-3-Hydroxyacyl-CoA:NAD+ oxidoreductase (rxn06037_c0), EC 1.1.1.35
   NAD + (S)-3-Hydroxyacyl-CoA <=> H+ + NADH + 3-Oxoacyl-CoA  (cytosol)
   Genes: EGBHEG_18890 or EGBHEG_23535
   KEGG R01778; MetaNetX MNXR100551

28. (S)-3-Hydroxytetradecanoyl-CoA:NAD+ oxidoreductase (rxn06777_c0), EC 1.1.1.35
   H+ + NADH + 3-Oxotetradecanoyl-CoA => NAD + (S)-3-Hydroxytetradecanoyl-CoA  (cytosol)
   Genes: EGBHEG_18890 or EGBHEG_23535
   KEGG R04739; MetaNetX MNXR100547

29. rxn07680 (rxn07680_c0), EC 1.1.1.35
   NAD + 3-Hydroxy-OPC8-CoA <=> H+ + NADH + 3-Oxo-OPC8-CoA  (cytosol)
   Genes: EGBHEG_18890 or EGBHEG_23535
   KEGG R07890; MetaNetX MNXR111473

30. rxn07684 (rxn07684_c0), EC 1.1.1.35
   NAD + 3-Hydroxy-OPC6-CoA <=> H+ + NADH + 3-Oxo-OPC6-CoA  (cytosol)
   Genes: EGBHEG_18890 or EGBHEG_23535
   KEGG R07894; MetaNetX MNXR111477

31. rxn07688 (rxn07688_c0), EC 1.1.1.35
   NAD + 3-Hydroxy-OPC4-CoA <=> H+ + NADH + 3-Oxo-OPC4-CoA  (cytosol)
   Genes: EGBHEG_18890 or EGBHEG_23535
   KEGG R07898; MetaNetX MNXR111481

32. 3-hydroxy-5-methylhex-4-enoyl-CoA:NAD+ oxidoreductase (rxn07883_c0), EC 1.1.1.35
   NAD + 3-Hydroxy-5-methylhex-4-enoyl-CoA <=> H+ + NADH + 5-Methyl-3-oxo-4-hexenoyl-CoA  (cytosol)
   Genes: EGBHEG_23535
   KEGG R08094; MetaNetX MNXR111673

33. 3-hydroxyacyl-CoA dehydrogenase (3-oxooctadecanoyl-CoA) (rxn08700_c0), EC 1.1.1.35
   NAD + (S)-3-Hydroxyoctadecanoyl-CoA => H+ + NADH + 3-Oxostearoyl-CoA  (cytosol)
   Genes: EGBHEG_23535

34. 3-Hydroxy-2-methylpropanoate:NAD+ oxidoreductase (rxn15510_c0), EC 1.1.1.35
   NAD + (2R)-3-hydroxy-2-methylpropanoate <=> H+ + NADH + (2S)-2-methyl-3-oxopropanoate  (cytosol)
   Genes: EGBHEG_20250 or EGBHEG_23535

Genes: EGBHEG_13825, EGBHEG_24725, EGBHEG_00935, EGBHEG_03285, EGBHEG_13255, EGBHEG_14870, EGBHEG_23635, EGBHEG_23535, EGBHEG_23555, EGBHEG_18890, EGBHEG_20805, EGBHEG_01145, EGBHEG_12370, EGBHEG_13010, EGBHEG_20250, EGBHEG_05740, EGBHEG_14255, EGBHEG_23540, EGBHEG_23605, EGBHEG_14250, EGBHEG_23545, EGBHEG_23610